SRR9205838.asm1 (Gibbons-Lab/2021_microbiome_course_data): Carbohydrate Metabolism
Organism: an organism or community that the file does not name
6 reactions and 3 genes.
The model file names no subsystems; reactions are grouped by the subsystem or pathway that their identifiers have in BiGG, VMH, KEGG or MetaCyc, so a group may be only a fragment of its pathway.

1. Acetate CoA ligase AMP-forming
   Acetate + ATP -> Acetyl adenylate + Diphosphate  (cytosol)
   Genes: k141_25_106

2. Acetyl adenylate CoA ligase AMP-forming
   Acetyl adenylate + CoA <-> Acetyl-CoA + AMP  (cytosol)
   Genes: k141_25_106

3. Alpha-D-Glucose 1-epimerase
   D-Glucose <-> Beta-D-Glucose  (cytosol)

4. ATP D-glucose 6-phosphotransferase
   ATP + Beta-D-Glucose -> ADP + Beta D glucose 6 phosphate + H+  (cytosol)
   Genes: k141_25_136

5. Aldose 1-epimerase, EC 5.1.3.3
   Alpha D-glucose <-> D-Glucose  (cytosol)
   Genes: k141_114_52

6. Hexokinase (D-glucose:ATP)
   ATP + D-Glucose -> ADP + D-Glucose 6-phosphate + H+  (cytosol)
   Genes: k141_25_136

Genes: k141_25_106, k141_25_136, k141_114_52